A KEGG organism pathway
Organism: Clostridium chauvoei (Prokaryotes > Bacteria > Clostridia > Clostridium)
The steps and any description are KEGG's general ones. This genome's genes are matched to them by orthology.

Reactions:
3-Methyl-2-oxobutanoic acid <=> L-Valine. L-Valine + 2-Oxoglutarate <=> 3-Methyl-2-oxobutanoic acid + L-Glutamate (R01214, EC 2.6.1.42). Catalysed by branched-chain amino acid aminotransferase: BTM20_04520, BTM20_04880.
(S)-3-Methyl-2-oxopentanoic acid <=> L-Isoleucine. L-Isoleucine + 2-Oxoglutarate <=> (S)-3-Methyl-2-oxopentanoic acid + L-Glutamate (R02199, EC 2.6.1.42). Catalysed by branched-chain amino acid aminotransferase: BTM20_04520, BTM20_04880.
L-Aspartate => 4-Phospho-L-aspartate. ATP + L-Aspartate <=> ADP + 4-Phospho-L-aspartate (R00480, EC 2.7.2.4). Catalysed by aspartate kinase: BTM20_06910.
4-Phospho-L-aspartate => L-Aspartate 4-semialdehyde. L-Aspartate 4-semialdehyde + Orthophosphate + NADP+ <=> 4-Phospho-L-aspartate + NADPH + H+ (R02291, EC 1.2.1.11). Catalysed by aspartate-semialdehyde dehydrogenase: BTM20_08545.
Links 2-Oxoglutarate + L-Phenylalanine and L-Glutamate + Phenylpyruvate. L-Phenylalanine + 2-Oxoglutarate <=> Phenylpyruvate + L-Glutamate (R00694, EC 2.6.1.1). Catalysed by aspartate aminotransferase: BTM20_04870.
Links 2-Oxoglutarate + L-Tyrosine and L-Glutamate + 3-(4-Hydroxyphenyl)pyruvate. L-Tyrosine + 2-Oxoglutarate <=> 3-(4-Hydroxyphenyl)pyruvate + L-Glutamate (R00734, EC 2.6.1.1). Catalysed by aspartate aminotransferase: BTM20_04870.
Pyruvate => Acetyl-CoA. 2 Reduced ferredoxin + Acetyl-CoA + CO2 + 2 H+ <=> 2 Oxidized ferredoxin + Pyruvate + CoA (R01196, EC 1.2.7.1). Catalysed by pyruvate-ferredoxin/flavodoxin oxidoreductase: BTM20_04855.
Pyruvate => Acetyl-CoA. Pyruvate + CoA + Oxidized flavodoxin <=> Acetyl-CoA + CO2 + Reduced flavodoxin (R10866, EC 1.2.8.1). Catalysed by pyruvate-ferredoxin/flavodoxin oxidoreductase: BTM20_04855.
2-Oxobutanoate <=> (S)-2-Aminobutanoate. (S)-2-Aminobutanoate + 2-Oxoglutarate <=> 2-Oxobutanoate + L-Glutamate (R10991, EC 2.6.1.42). Catalysed by branched-chain amino acid aminotransferase: BTM20_04520, BTM20_04880.
Oxaloacetate <=> L-Aspartate. L-Aspartate + 2-Oxoglutarate <=> Oxaloacetate + L-Glutamate (R00355, EC 2.6.1.1). Catalysed by aspartate aminotransferase: BTM20_04870.
4-Methyl-2-oxopentanoate <=> L-Leucine. L-Leucine + 2-Oxoglutarate <=> 4-Methyl-2-oxopentanoate + L-Glutamate (R01090, EC 2.6.1.42). Catalysed by branched-chain amino acid aminotransferase: BTM20_04520, BTM20_04880.
Links 2-Oxo-5-methylthiopentanoic acid and Homomethionine. 2-Oxo-5-methylthiopentanoic acid + L-Amino acid <=> Homomethionine + 2-Oxo acid (R08622, EC 2.6.1.-). Catalysed by branched-chain amino acid aminotransferase: BTM20_04520, BTM20_04880.
Links 2-Oxo-6-methylthiohexanoic acid and Dihomomethionine. 2-Oxo-6-methylthiohexanoic acid + L-Amino acid <=> Dihomomethionine + 2-Oxo acid (R08626, EC 2.6.1.-). Catalysed by branched-chain amino acid aminotransferase: BTM20_04520, BTM20_04880.

This pathway is 2-Oxocarboxylic acid metabolism - Clostridium chauvoei.
KEGG pathway cchv01210
Class: Pathway map

2-Oxocarboxylic acids, also called 2-oxo acids and alpha-keto acids, are the most elementary set of metabolites that includes pyruvate (2-oxopropanoate), 2-oxobutanoate, oxaloacetate (2-oxosuccinate) and 2-oxoglutarate. This diagram illustrates the architecture of chain extension and modification reaction modules for 2-oxocarboxylic acids. The chain extension module RM001 is a tricarboxylic pathway where acetyl-CoA derived carbon is used to extend the chain length by one. The chain modification modules RM002 (including RM032) and RM033, together with a reductive amination step (RC00006 or RC00036), generate basic and branched-chain amino acids, respectively. The modification module RM030 is used in the biosynthesis of glucosinolates, a class of plant secondary metabolites, for conversion to oxime followed by addition of thio-glucose moiety. Furthermore, the chain extension from 2-oxoadipate to 2-oxosuberate is followed by coenzyme B biosynthesis in methonogenic archaea.

Modules complete in this genome:
Pyruvate oxidation, pyruvate => acetyl-CoA (M00307)

Related pathways:
Arginine biosynthesis; Alanine, aspartate and glutamate metabolism; Glycine, serine and threonine metabolism; Cysteine and methionine metabolism; Valine, leucine and isoleucine biosynthesis; Lysine biosynthesis; Lysine degradation; Pyruvate metabolism; Propanoate metabolism; Methane metabolism
